# Fatty acid biosynthesis - Bifidobacterium animalis subsp. lactis BB-12
KEGG pathway bbb00061
Organism: Bifidobacterium animalis subsp. lactis BB-12 (Prokaryotes > Bacteria > Actinomycetota > Bifidobacterium)
Genes are placed on KEGG's reference pathway by orthology. The organism may not use every step.
Class: Metabolism > Lipid metabolism

[Fatty acid biosynthesis, elongation (module M00083, complete in this genome)]
(1) Acetyl-[acyl-carrier protein] + Malonyl-[acyl-carrier protein] => Acetoacetyl-[acp]. Acetyl-[acyl-carrier protein] + Malonyl-[acyl-carrier protein] <=> Acetoacetyl-[acp] + CO2 + Acyl-carrier protein (R04355, EC 2.3.1.-). Catalysed by fatty acid synthase, bacteria type: BIF_00783.
(2) Acetoacetyl-[acp] <=> (3R)-3-Hydroxybutanoyl-[acyl-carrier protein]. (3R)-3-Hydroxybutanoyl-[acyl-carrier protein] + NADP+ <=> Acetoacetyl-[acp] + NADPH + H+ (R04533, EC 2.3.1.-). Catalysed by fatty acid synthase, bacteria type: BIF_00783.
(3) (3R)-3-Hydroxybutanoyl-[acyl-carrier protein] <=> But-2-enoyl-[acyl-carrier protein]. (3R)-3-Hydroxybutanoyl-[acyl-carrier protein] <=> But-2-enoyl-[acyl-carrier protein] + H2O (R04428, EC 2.3.1.-). Catalysed by fatty acid synthase, bacteria type: BIF_00783.
(4) But-2-enoyl-[acyl-carrier protein] <=> Butyryl-[acp]. Butyryl-[acp] + NAD+ <=> But-2-enoyl-[acyl-carrier protein] + NADH + H+ (R04429, EC 2.3.1.-). Catalysed by fatty acid synthase, bacteria type: BIF_00783.
(5) Butyryl-[acp] + Malonyl-[acyl-carrier protein] => 3-Oxohexanoyl-[acp]. Butyryl-[acp] + Malonyl-[acyl-carrier protein] <=> 3-Oxohexanoyl-[acp] + CO2 + Acyl-carrier protein (R04952, EC 2.3.1.-). Catalysed by fatty acid synthase, bacteria type: BIF_00783.
(6) 3-Oxohexanoyl-[acp] <=> (3R)-3-Hydroxyhexanoyl-[acyl-carrier protein]. (3R)-3-Hydroxyhexanoyl-[acyl-carrier protein] + NADP+ <=> 3-Oxohexanoyl-[acp] + NADPH + H+ (R04953, EC 2.3.1.-). Catalysed by fatty acid synthase, bacteria type: BIF_00783.
(7) (3R)-3-Hydroxyhexanoyl-[acyl-carrier protein] <=> trans-Hex-2-enoyl-[acp]. (3R)-3-Hydroxyhexanoyl-[acyl-carrier protein] <=> trans-Hex-2-enoyl-[acp] + H2O (R04954, EC 2.3.1.-). Catalysed by fatty acid synthase, bacteria type: BIF_00783.
(8) trans-Hex-2-enoyl-[acp] <=> Hexanoyl-[acp]. Hexanoyl-[acp] + NAD+ <=> trans-Hex-2-enoyl-[acp] + NADH + H+ (R04955, EC 2.3.1.-). Catalysed by fatty acid synthase, bacteria type: BIF_00783.
(9) Hexanoyl-[acp] + Malonyl-[acyl-carrier protein] => 3-Oxooctanoyl-[acp]. Hexanoyl-[acp] + Malonyl-[acyl-carrier protein] <=> 3-Oxooctanoyl-[acp] + CO2 + Acyl-carrier protein (R04957, EC 2.3.1.-). Catalysed by fatty acid synthase, bacteria type: BIF_00783.
(10) 3-Oxooctanoyl-[acp] <=> (3R)-3-Hydroxyoctanoyl-[acyl-carrier protein]. (3R)-3-Hydroxyoctanoyl-[acyl-carrier protein] + NADP+ <=> 3-Oxooctanoyl-[acp] + NADPH + H+ (R04536, EC 2.3.1.-). Catalysed by fatty acid synthase, bacteria type: BIF_00783.
(11) (3R)-3-Hydroxyoctanoyl-[acyl-carrier protein] <=> trans-Oct-2-enoyl-[acp]. (3R)-3-Hydroxyoctanoyl-[acyl-carrier protein] <=> trans-Oct-2-enoyl-[acp] + H2O (R04537, EC 2.3.1.-). Catalysed by fatty acid synthase, bacteria type: BIF_00783.
(12) trans-Oct-2-enoyl-[acp] <=> Octanoyl-[acp]. Octanoyl-[acp] + NAD+ <=> trans-Oct-2-enoyl-[acp] + NADH + H+ (R04958, EC 2.3.1.-). Catalysed by fatty acid synthase, bacteria type: BIF_00783.
(13) Octanoyl-[acp] + Malonyl-[acyl-carrier protein] => 3-Oxodecanoyl-[acp]. Octanoyl-[acp] + Malonyl-[acyl-carrier protein] <=> 3-Oxodecanoyl-[acp] + CO2 + Acyl-carrier protein (R04960, EC 2.3.1.-). Catalysed by fatty acid synthase, bacteria type: BIF_00783.
(14) 3-Oxodecanoyl-[acp] <=> (3R)-3-Hydroxydecanoyl-[acyl-carrier protein]. (3R)-3-Hydroxydecanoyl-[acyl-carrier protein] + NADP+ <=> 3-Oxodecanoyl-[acp] + NADPH (R04534, EC 2.3.1.-). Catalysed by fatty acid synthase, bacteria type: BIF_00783.
(15) (3R)-3-Hydroxydecanoyl-[acyl-carrier protein] <=> trans-Dec-2-enoyl-[acp]. (3R)-3-Hydroxydecanoyl-[acyl-carrier protein] <=> trans-Dec-2-enoyl-[acp] + H2O (R04535, EC 2.3.1.-). Catalysed by fatty acid synthase, bacteria type: BIF_00783.
(16) trans-Dec-2-enoyl-[acp] <=> Decanoyl-[acp]. Decanoyl-[acp] + NAD+ <=> trans-Dec-2-enoyl-[acp] + NADH + H+ (R04961, EC 2.3.1.-). Catalysed by fatty acid synthase, bacteria type: BIF_00783.
(17) Decanoyl-[acp] + Malonyl-[acyl-carrier protein] => 3-Oxododecanoyl-[acp]. Decanoyl-[acp] + Malonyl-[acyl-carrier protein] <=> 3-Oxododecanoyl-[acp] + CO2 + Acyl-carrier protein (R04963, EC 2.3.1.-). Catalysed by fatty acid synthase, bacteria type: BIF_00783.
(18) 3-Oxododecanoyl-[acp] <=> (3R)-3-Hydroxydodecanoyl-[acyl-carrier protein]. (3R)-3-Hydroxydodecanoyl-[acyl-carrier protein] + NADP+ <=> 3-Oxododecanoyl-[acp] + NADPH + H+ (R04964, EC 2.3.1.-). Catalysed by fatty acid synthase, bacteria type: BIF_00783.
(19) (3R)-3-Hydroxydodecanoyl-[acyl-carrier protein] <=> trans-Dodec-2-enoyl-[acp]. (3R)-3-Hydroxydodecanoyl-[acyl-carrier protein] <=> trans-Dodec-2-enoyl-[acp] + H2O (R04965, EC 2.3.1.-). Catalysed by fatty acid synthase, bacteria type: BIF_00783.
(20) trans-Dodec-2-enoyl-[acp] <=> Dodecanoyl-[acyl-carrier protein]. Dodecanoyl-[acyl-carrier protein] + NAD+ <=> trans-Dodec-2-enoyl-[acp] + NADH + H+ (R04724, EC 2.3.1.-). Catalysed by fatty acid synthase, bacteria type: BIF_00783.
(21) Dodecanoyl-[acyl-carrier protein] + Malonyl-[acyl-carrier protein] => 3-Oxotetradecanoyl-[acp]. Dodecanoyl-[acyl-carrier protein] + Malonyl-[acyl-carrier protein] <=> 3-Oxotetradecanoyl-[acp] + CO2 + Acyl-carrier protein (R04726, EC 2.3.1.-). Catalysed by fatty acid synthase, bacteria type: BIF_00783.
(22) 3-Oxotetradecanoyl-[acp] <=> (3R)-3-Hydroxytetradecanoyl-[acyl-carrier protein]. (3R)-3-Hydroxytetradecanoyl-[acyl-carrier protein] + NADP+ <=> 3-Oxotetradecanoyl-[acp] + NADPH + H+ (R04566, EC 2.3.1.-). Catalysed by fatty acid synthase, bacteria type: BIF_00783.
(23) (3R)-3-Hydroxytetradecanoyl-[acyl-carrier protein] <=> trans-Tetradec-2-enoyl-[acp]. (3R)-3-Hydroxytetradecanoyl-[acyl-carrier protein] <=> trans-Tetradec-2-enoyl-[acp] + H2O (R04568, EC 2.3.1.-). Catalysed by fatty acid synthase, bacteria type: BIF_00783.
(24) trans-Tetradec-2-enoyl-[acp] <=> Tetradecanoyl-[acp]. Tetradecanoyl-[acp] + NAD+ <=> trans-Tetradec-2-enoyl-[acp] + NADH + H+ (R04966, EC 2.3.1.-). Catalysed by fatty acid synthase, bacteria type: BIF_00783.
(25) Tetradecanoyl-[acp] + Malonyl-[acyl-carrier protein] => 3-Oxohexadecanoyl-[acp]. Tetradecanoyl-[acp] + Malonyl-[acyl-carrier protein] <=> 3-Oxohexadecanoyl-[acp] + CO2 + Acyl-carrier protein (R04968, EC 2.3.1.-). Catalysed by fatty acid synthase, bacteria type: BIF_00783.
(26) 3-Oxohexadecanoyl-[acp] <=> (3R)-3-Hydroxypalmitoyl-[acyl-carrier protein]. (3R)-3-Hydroxypalmitoyl-[acyl-carrier protein] + NADP+ <=> 3-Oxohexadecanoyl-[acp] + NADPH + H+ (R04543, EC 2.3.1.-). Catalysed by fatty acid synthase, bacteria type: BIF_00783.
(27) (3R)-3-Hydroxypalmitoyl-[acyl-carrier protein] <=> trans-Hexadec-2-enoyl-[acp]. (3R)-3-Hydroxypalmitoyl-[acyl-carrier protein] <=> trans-Hexadec-2-enoyl-[acp] + H2O (R04544, EC 2.3.1.-). Catalysed by fatty acid synthase, bacteria type: BIF_00783.
(28) trans-Hexadec-2-enoyl-[acp] <=> Hexadecanoyl-[acp]. Hexadecanoyl-[acp] + NAD+ <=> trans-Hexadec-2-enoyl-[acp] + NADH + H+ (R04969, EC 2.3.1.-). Catalysed by fatty acid synthase, bacteria type: BIF_00783.

[Fatty acid biosynthesis, initiation (module M00082, partly present)]
(1) Acetyl-CoA <=> Malonyl-CoA. ATP + Acetyl-CoA + HCO3- <=> ADP + Orthophosphate + Malonyl-CoA (R00742, EC 6.4.1.2). Catalysed by acetyl-CoA/propionyl-CoA/long-chain acyl-CoA carboxylase, biotin carboxylase, biotin carboxyl carrier protein: BIF_01199.
(2) Malonyl-CoA => Malonyl-[acyl-carrier protein]. Malonyl-CoA + Acyl-carrier protein <=> CoA + Malonyl-[acyl-carrier protein] (R01626, EC 2.3.1.-). Catalysed by fatty acid synthase, bacteria type: BIF_00783.
(3) From the substrate of step 1: Acetyl-CoA => Acetyl-[acyl-carrier protein]. Acetyl-CoA + Acyl-carrier protein <=> CoA + Acetyl-[acyl-carrier protein] (R01624, EC 2.3.1.-). Catalysed by fatty acid synthase, bacteria type: BIF_00783.
(4) Acetyl-[acyl-carrier protein] + Malonyl-[acyl-carrier protein] => Acetoacetyl-[acp]. Reaction R04355 (BIF_00783), as in step 1 of module M00083.

[Further reactions]
* Hexadecanoic acid => Palmitoyl-CoA. ATP + Hexadecanoic acid + CoA <=> AMP + Palmitoyl-CoA + Diphosphate (R01280, EC 6.2.1.3). Catalysed by long-chain-fatty-acid---CoA ligase: BIF_00162, BIF_00380, BIF_00385, BIF_01159.
* Hexadecanoyl-[acp] + Malonyl-[acyl-carrier protein] => 3-Oxostearoyl-[acp]. Hexadecanoyl-[acp] + Malonyl-[acyl-carrier protein] <=> 3-Oxostearoyl-[acp] + Acyl-carrier protein + CO2 (R07762, EC 2.3.1.-). Catalysed by fatty acid synthase, bacteria type: BIF_00783.
* 3-Oxostearoyl-[acp] <=> (3R)-3-Hydroxyoctadecanoyl-[acyl-carrier protein]. 3-Oxostearoyl-[acp] + NADPH + H+ <=> (3R)-3-Hydroxyoctadecanoyl-[acyl-carrier protein] + NADP+ (R07763, EC 2.3.1.-). Catalysed by fatty acid synthase, bacteria type: BIF_00783.
* (3R)-3-Hydroxyoctadecanoyl-[acyl-carrier protein] <=> (2E)-Octadecenoyl-[acp]. (3R)-3-Hydroxyoctadecanoyl-[acyl-carrier protein] <=> (2E)-Octadecenoyl-[acp] + H2O (R07764, EC 2.3.1.-). Catalysed by fatty acid synthase, bacteria type: BIF_00783.
* (2E)-Octadecenoyl-[acp] <=> Octadecanoyl-[acyl-carrier protein]. (2E)-Octadecenoyl-[acp] + NADH + H+ <=> Octadecanoyl-[acyl-carrier protein] + NAD+ (R07765, EC 2.3.1.-). Catalysed by fatty acid synthase, bacteria type: BIF_00783.
* Hexadecanoyl-[acp] => Palmitoyl-CoA. Hexadecanoyl-[acp] + CoA <=> Palmitoyl-CoA + Acyl-carrier protein (R10700, EC 2.3.1.-). Catalysed by fatty acid synthase, bacteria type: BIF_00783.
* Long-chain fatty acid => Long-chain acyl-CoA. ATP + Long-chain fatty acid + CoA <=> AMP + Diphosphate + Long-chain acyl-CoA (R00390, EC 6.2.1.3). Catalysed by long-chain-fatty-acid---CoA ligase: BIF_00162, BIF_00380, BIF_00385, BIF_01159.
* Malonyl-CoA + Acetyl-CoA => Long-chain acyl-CoA. Acetyl-CoA + n Malonyl-CoA + n NADPH + n NADH + 2n H+ <=> Long-chain acyl-CoA + n CoA + n CO2 + n NADP+ + n NAD+ + n H2O (R12328, EC 2.3.1.-). Catalysed by fatty acid synthase, bacteria type: BIF_00783.

[Modules complete in this genome]
* beta-Oxidation, acyl-CoA synthesis (M00086)
* Fatty acid biosynthesis, elongation (M00083)
